Chondroitin sulfate degradation in an organism or community that the file does not name
Subsystem of BiGG (Jingyi-Cai/OptME), a genome-scale metabolic model of an organism or community that the file does not name. It holds 44 reactions.
The model file names no subsystems; reactions are grouped by the subsystem or pathway that their identifiers have in BiGG, VMH, KEGG or MetaCyc, so a group may be only a fragment of its pathway.

1. Chondroitin sulfate B proteoglycan protease, lysosome (endosome) (CSBPASEly)
   Chondroitin sulfate B / dermatan sulfate (IdoA2S-GalNAc4S) proteoglycan + H2O -> Protein-linked serine residue (glycosaminoglycan attachment site) + Chondroitin sulfate B / dermatan sulfate (IdoA2S-GalNAc4S), free chain  (compartment l)

2. N-acetylgalactosamine-4-sulfatase, lysosomal (S4TASE3ly)
   Chondroitin sulfate B / dermatan sulfate (IdoA2S-GalNAc4S), free chain + H2O <-> Chondroitin sulfate B / dermatan sulfate (IdoA2S-GalNAc4S), degradation product 1 + H+ + Sulfate  (compartment l)

3. Beta-N-acetylhexosaminidase, lysosomal (NACHEX3ly)
   Chondroitin sulfate B / dermatan sulfate (IdoA2S-GalNAc4S), degradation product 1 + H2O -> N-Acetyl-D-galactosamine + Chondroitin sulfate B / dermatan sulfate (IdoA2S-GalNAc4S), degradation product 2  (compartment l)

4. Iduronate-2-sulfatase, lysosomal (S2TASE3ly)
   Chondroitin sulfate B / dermatan sulfate (IdoA2S-GalNAc4S), degradation product 2 + H2O -> Chondroitin sulfate B / dermatan sulfate (IdoA2S-GalNAc4S), degradation product 3 + H+ + Sulfate  (compartment l)

5. Alpha-L-iduronidase, lysosomal (IDOAASE4ly)
   Chondroitin sulfate B / dermatan sulfate (IdoA2S-GalNAc4S), degradation product 3 + H2O -> Chondroitin sulfate A (GalNAc4S-GlcA), degradation product 3 + L-Iduronate  (compartment l)

6. N-acetylgalactosamine-4-sulfatase, lysosomal (S4TASE2ly)
   Chondroitin sulfate A (GalNAc4S-GlcA), degradation product 3 + H2O <-> Chondroitin sulfate A (GalNAc4S-GlcA), degradation product 4 + H+ + Sulfate  (compartment l)

7. Beta-N-acetylhexosaminidase, lysosomal (NACHEX2ly)
   Chondroitin sulfate A (GalNAc4S-GlcA), degradation product 4 + H2O -> N-Acetyl-D-galactosamine + Chondroitin sulfate A (GalNAc4S-GlcA), degradation product 5  (compartment l)

8. Degradation of proteoglycan linkage region, lysosomal (LINKDEG2ly)
   Chondroitin sulfate A (GalNAc4S-GlcA), degradation product 5 + 4 H2O -> 2 D-Galactose + D-Glucuronate + H+ + Sulfate + D-Xylose  (compartment l)

9. N-acetylgalactosamine-4-sulfatase, lysosomal (S4TASE4ly)
   Chondroitin sulfate E (GalNAc4,6diS-GlcA), free chain + H2O <-> Chondroitin sulfate E (GalNAc4,6diS-GlcA), degradation product 1 + H+ + Sulfate  (compartment l)

10. N-acetylgalactosamine-6-sulfatase, lysosomal (S6TASE8ly)
   Chondroitin sulfate E (GalNAc4,6diS-GlcA), degradation product 1 + H2O <-> Chondroitin sulfate E (GalNAc4,6diS-GlcA), degradation product 2 + H+ + Sulfate  (compartment l)

11. Beta-N-acetylhexosaminidase, lysosomal (NACHEX8ly)
   Chondroitin sulfate E (GalNAc4,6diS-GlcA), degradation product 2 + H2O -> N-Acetyl-D-galactosamine + Chondroitin sulfate E (GalNAc4,6diS-GlcA), degradation product 3  (compartment l)

12. Beta-glucuronidase, lysosomal (GLCAASE7ly)
   Chondroitin sulfate E (GalNAc4,6diS-GlcA), degradation product 3 + H2O -> Chondroitin sulfate E (GalNAc4,6diS-GlcA), degradation product 4 + D-Glucuronate  (compartment l)

13. Beta-N-acetylhexosaminidase A, lysosomal (NACHEXA8ly)
   Chondroitin sulfate E (GalNAc4,6diS-GlcA), degradation product 4 + 3 H2O -> N-Acetyl-D-galactosamine + Chondroitin sulfate E (GalNAc4,6diS-GlcA), degradation product 7 + 2 H+ + 2 Sulfate  (compartment l)

14. Degradation of proteoglycan linkage region, lysosomal (LINKDEG4ly)
   Chondroitin sulfate E (GalNAc4,6diS-GlcA), degradation product 7 + 5 H2O -> 2 D-Galactose + D-Glucuronate + 2 H+ + 2 Sulfate + D-Xylose  (compartment l)

15. N-acetylgalactosamine-6-sulfatase, lysosomal (S6TASE4ly)
   Chondroitin sulfate C (GalNAc6S-GlcA), free chain + H2O <-> Chondroitin sulfate C (GalNAc6S-GlcA), degradation product 1 + H+ + Sulfate  (compartment l)

16. Beta-N-acetylhexosaminidase, lysosomal (NACHEX4ly)
   Chondroitin sulfate C (GalNAc6S-GlcA), degradation product 1 + H2O -> N-Acetyl-D-galactosamine + Chondroitin sulfate C (GalNAc6S-GlcA), degradation product 2  (compartment l)

17. Beta-glucuronidase, lysosomal (GLCAASE5ly)
   Chondroitin sulfate C (GalNAc6S-GlcA), degradation product 2 + H2O -> Chondroitin sulfate C (GalNAc6S-GlcA), degradation product 3 + D-Glucuronate  (compartment l)

18. N-acetylgalactosamine-6-sulfatase, lysosomal (S6TASE5ly)
   Chondroitin sulfate C (GalNAc6S-GlcA), degradation product 3 + H2O <-> Chondroitin sulfate C (GalNAc6S-GlcA), degradation product 4 + H+ + Sulfate  (compartment l)

19. Beta-N-acetylhexosaminidase, lysosomal (NACHEX5ly)
   Chondroitin sulfate C (GalNAc6S-GlcA), degradation product 4 + H2O -> N-Acetyl-D-galactosamine + Chondroitin sulfate C (GalNAc6S-GlcA), degradation product 5  (compartment l)

20. Degradation of proteoglycan linkage region, lysosomal (LINKDEG3ly)
   Chondroitin sulfate C (GalNAc6S-GlcA), degradation product 5 + 4 H2O -> 2 D-Galactose + D-Glucuronate + H+ + Sulfate + D-Xylose  (compartment l)

21. N-acetylgalactosamine-4-sulfatase, lysosomal (S4TASE1ly)
   Chondroitin sulfate A (GalNAc4S-GlcA), free chain + H2O <-> Chondroitin sulfate A (GalNAc4S-GlcA), degradation product 1 + H+ + Sulfate  (compartment l)

22. Beta-N-acetylhexosaminidase, lysosomal (NACHEX1ly)
   Chondroitin sulfate A (GalNAc4S-GlcA), degradation product 1 + H2O -> N-Acetyl-D-galactosamine + Chondroitin sulfate A (GalNAc4S-GlcA), degradation product 2  (compartment l)

23. Beta-glucuronidase, lysosomal (GLCAASE4ly)
   Chondroitin sulfate A (GalNAc4S-GlcA), degradation product 2 + H2O -> Chondroitin sulfate A (GalNAc4S-GlcA), degradation product 3 + D-Glucuronate  (compartment l)

24. N-acetylgalactosamine-4-sulfatase, lysosomal (S4TASE5ly)
   Chondroitin sulfate E (GalNAc4,6diS-GlcA), degradation product 4 + H2O <-> Chondroitin sulfate E (GalNAc4,6diS-GlcA), degradation product 5 + H+ + Sulfate  (compartment l)

25. N-acetylgalactosamine-6-sulfatase, lysosomal (S6TASE9ly)
   Chondroitin sulfate E (GalNAc4,6diS-GlcA), degradation product 5 + H2O <-> Chondroitin sulfate E (GalNAc4,6diS-GlcA), degradation product 6 + H+ + Sulfate  (compartment l)

26. Beta-N-acetylhexosaminidase, lysosomal (NACHEX9ly)
   Chondroitin sulfate E (GalNAc4,6diS-GlcA), degradation product 6 + H2O -> N-Acetyl-D-galactosamine + Chondroitin sulfate E (GalNAc4,6diS-GlcA), degradation product 7  (compartment l)

27. N-acetylgalactosamine-6-sulfatase, lysosomal (S6TASE6ly)
   Chondroitin sulfate D (GlcNAc6S-GlcA2S), free chain + H2O <-> Chondroitin sulfate D (GlcNAc6S-GlcA2S), degradation product 1 + H+ + Sulfate  (compartment l)

28. Beta-N-acetylhexosaminidase, lysosomal (NACHEX6ly)
   Chondroitin sulfate D (GlcNAc6S-GlcA2S), degradation product 1 + H2O -> N-Acetyl-D-galactosamine + Chondroitin sulfate D (GlcNAc6S-GlcA2S), degradation product 2  (compartment l)

29. Glucuronate-2-sulfatase, lysosomal (S2TASE4ly)
   Chondroitin sulfate D (GlcNAc6S-GlcA2S), degradation product 2 + H2O -> Chondroitin sulfate D (GlcNAc6S-GlcA2S), degradation product 3 + H+ + Sulfate  (compartment l)

30. Beta-glucuronidase, lysosomal (GLCAASE6ly)
   Chondroitin sulfate D (GlcNAc6S-GlcA2S), degradation product 3 + H2O -> Chondroitin sulfate D (GlcNAc6S-GlcA2S), degradation product 4 + D-Glucuronate  (compartment l)

31. Beta-N-acetylhexosaminidase A, lysosomal (NACHEXA6ly)
   Chondroitin sulfate D (GlcNAc6S-GlcA2S), degradation product 4 + 2 H2O -> N-Acetyl-D-galactosamine + Chondroitin sulfate D (GlcNAc6S-GlcA2S), degradation product 6 + H+ + Sulfate  (compartment l)

32. Glucuronate-2-sulfatase, lysosomal (S2TASE5ly)
   Chondroitin sulfate D (GlcNAc6S-GlcA2S), degradation product 6 + H2O -> Chondroitin sulfate C (GalNAc6S-GlcA), degradation product 5 + H+ + Sulfate  (compartment l)

33. N-acetylgalactosamine-6-sulfatase, lysosomal (S6TASE7ly)
   Chondroitin sulfate D (GlcNAc6S-GlcA2S), degradation product 4 + H2O <-> Chondroitin sulfate D (GlcNAc6S-GlcA2S), degradation product 5 + H+ + Sulfate  (compartment l)

34. Beta-N-acetylhexosaminidase, lysosomal (NACHEX7ly)
   Chondroitin sulfate D (GlcNAc6S-GlcA2S), degradation product 5 + H2O -> N-Acetyl-D-galactosamine + Chondroitin sulfate D (GlcNAc6S-GlcA2S), degradation product 6  (compartment l)

35. Beta-N-acetylhexosaminidase A, lysosomal (NACHEXA4ly)
   Chondroitin sulfate C (GalNAc6S-GlcA), degradation product 3 + 2 H2O -> N-Acetyl-D-galactosamine + Chondroitin sulfate C (GalNAc6S-GlcA), degradation product 5 + H+ + Sulfate  (compartment l)

36. Beta-N-acetylhexosaminidase A, lysosomal (NACHEXA2ly)
   Chondroitin sulfate B / dermatan sulfate (IdoA2S-GalNAc4S), free chain + 2 H2O -> N-Acetyl-D-galactosamine + Chondroitin sulfate B / dermatan sulfate (IdoA2S-GalNAc4S), degradation product 2 + H+ + Sulfate  (compartment l)

37. Chondroitin sulfate D proteoglycan protease, lysosome (endosome) (CSDPASEly)
   Chondroitin sulfate D (GlcNAc6S-GlcA2S) proteoglycan + H2O -> Protein-linked serine residue (glycosaminoglycan attachment site) + Chondroitin sulfate D (GlcNAc6S-GlcA2S), free chain  (compartment l)

38. Beta-N-acetylhexosaminidase A, lysosomal (NACHEXA5ly)
   Chondroitin sulfate D (GlcNAc6S-GlcA2S), free chain + 2 H2O -> N-Acetyl-D-galactosamine + Chondroitin sulfate D (GlcNAc6S-GlcA2S), degradation product 2 + H+ + Sulfate  (compartment l)

39. Chondroitin sulfate E proteoglycan protease, lysosome (endosome) (CSEPASEly)
   Chondroitin sulfate E (GalNAc4,6diS-GlcA) proteoglycan + H2O -> Protein-linked serine residue (glycosaminoglycan attachment site) + Chondroitin sulfate E (GalNAc4,6diS-GlcA), free chain  (compartment l)

40. Beta-N-acetylhexosaminidase A, lysosomal (NACHEXA7ly)
   Chondroitin sulfate E (GalNAc4,6diS-GlcA), free chain + 3 H2O -> N-Acetyl-D-galactosamine + Chondroitin sulfate E (GalNAc4,6diS-GlcA), degradation product 3 + 2 H+ + 2 Sulfate  (compartment l)

41. Chondroitin sulfate A proteoglycan protease, lysosome (endosome) (CSAPASEly)
   Chondroitin sulfate A (GalNAc4S-GlcA) proteoglycan + H2O -> Protein-linked serine residue (glycosaminoglycan attachment site) + Chondroitin sulfate A (GalNAc4S-GlcA), free chain  (compartment l)

42. Beta-N-acetylhexosaminidase A, lysosomal (NACHEXA1ly)
   Chondroitin sulfate A (GalNAc4S-GlcA), free chain + 2 H2O -> N-Acetyl-D-galactosamine + Chondroitin sulfate A (GalNAc4S-GlcA), degradation product 2 + H+ + Sulfate  (compartment l)

43. Chondroitin sulfate C proteoglycan protease, lysosome (endosome) (CSCPASEly)
   Chondroitin sulfate C (GalNAc6S-GlcA) proteoglycan + H2O -> Protein-linked serine residue (glycosaminoglycan attachment site) + Chondroitin sulfate C (GalNAc6S-GlcA), free chain  (compartment l)

44. Beta-N-acetylhexosaminidase A, lysosomal (NACHEXA3ly)
   Chondroitin sulfate C (GalNAc6S-GlcA), free chain + 2 H2O -> N-Acetyl-D-galactosamine + Chondroitin sulfate C (GalNAc6S-GlcA), degradation product 2 + H+ + Sulfate  (compartment l)